Pathway: C5-Branched dibasic acid metabolism - Mannheimia pernigra ZY170218
KEGG pathway mann00660
Organism: Mannheimia pernigra ZY170218 (Prokaryotes > Bacteria > other Gammaproteobacteria > Mannheimia)
Derived from the reference map by orthology, which does not show that the pathway is active here.
Only part of this genome's gene assignments is listed here.
Class: Metabolism > Carbohydrate metabolism

Isoleucine biosynthesis, pyruvate => 2-oxobutanoate (module M00535, partly present):
Step 1: Pyruvate => (R)-2-Methylmalate. Reaction R07399.
Step 2: (R)-2-Methylmalate <=> 2-Methylmaleate. (R)-2-Methylmalate <=> 2-Methylmaleate + H2O (R03896, EC 4.2.1.35). Catalysed by 3-isopropylmalate/(R)-2-methylmalate dehydratase large subunit: leuC (GM695_09940); 3-isopropylmalate/(R)-2-methylmalate dehydratase small subunit: leuD (GM695_09945).
Step 3: 2-Methylmaleate <=> D-erythro-3-Methylmalate. 2-Methylmaleate + H2O <=> D-erythro-3-Methylmalate (R03898, EC 4.2.1.35). Catalysed by 3-isopropylmalate/(R)-2-methylmalate dehydratase large subunit: leuC; 3-isopropylmalate/(R)-2-methylmalate dehydratase small subunit: leuD.
Step 4: D-erythro-3-Methylmalate <=> 2-Oxobutanoate. 2-Oxobutanoate + CO2 + NADH + H+ <=> D-erythro-3-Methylmalate + NAD+ (R00994, EC 1.1.1.85). Catalysed by 3-isopropylmalate dehydrogenase: leuB (GM695_06735).

Further reactions:
- Pyruvate => (S)-2-Acetolactate. (S)-2-Acetolactate + CO2 <=> 2 Pyruvate (R00226, EC 2.2.1.6). Catalysed by acetolactate synthase I/II/III large subunit: GM695_04435, GM695_07780; acetolactate synthase I/III small subunit: ilvN (GM695_07785); acetolactate synthase II small subunit: ilvM (GM695_04430).
- Itaconate <=> Itaconyl-CoA. ATP + Itaconate + CoA <=> ADP + Orthophosphate + Itaconyl-CoA (R02404, EC 6.2.1.5). Catalysed by succinyl-CoA synthetase alpha subunit: sucD (GM695_06615); succinyl-CoA synthetase beta subunit: sucC (GM695_06620).
